One subsystem of AGORA2 Salmonella enterica subsp enterica serovar Enteritidis str 648901 16 16, a genome-scale metabolic model of Salmonella enterica subsp enterica serovar Enteritidis str 648901 16 16, version 2.01: 21 reactions and 21 genes.

- Acetyl-CoA + Butanoyl-CoA <-> 3-Oxohexanoyl-CoA + Coenzyme A in the cytosol. acetyl-CoA C-acyltransferase (butanoyl-CoA) (r) (EC 2.3.1.16), encoded by (SEEE1616_RS33935 or WP_001248128.1 or WP_000438783.1 or SEEE1616_RS44055) or (WP_000665980.1 or SEEE1616_RS44055 or SEEE1616_RS33935 or SEEE1616_RS36865).
- Acetyl-CoA + Hexanoyl-CoA (n-C6:0CoA) <-> 3-Oxooctanoyl-CoA + Coenzyme A in the cytosol. acetyl-CoA C-acyltransferase (hexanoyl-CoA) (r) (EC 2.3.1.16), encoded by SEEE1616_RS44055 or WP_000438783.1 or SEEE1616_RS33935 or WP_001248128.1.
- Acetyl-CoA + Octanoyl-CoA (n-C8:0CoA) <-> 3-Oxodecanoyl-CoA + Coenzyme A in the cytosol. acetyl-CoA C-acyltransferase (octanoyl-CoA) (r) (EC 2.3.1.16), encoded by SEEE1616_RS44055 or WP_000438783.1 or WP_001248128.1 or SEEE1616_RS33935.
- Acetyl-CoA + Decanoyl-CoA (n-C10:0CoA) <-> 3-Oxododecanoyl-CoA + Coenzyme A in the cytosol. acetyl-CoA C-acyltransferase (decanoyl-CoA) (r) (EC 2.3.1.16), encoded by WP_001248128.1 or SEEE1616_RS33935 or WP_000438783.1 or SEEE1616_RS44055.
- Acetyl-CoA + Dodecanoyl-CoA (n-C12:0CoA) <-> 3-Oxotetradecanoyl-CoA + Coenzyme A in the cytosol. acetyl-CoA C-acyltransferase (dodecanoyl-CoA) (r) (EC 2.3.1.16), encoded by SEEE1616_RS44055 or WP_000438783.1 or WP_001248128.1 or SEEE1616_RS33935.
- Acetyl-CoA + Tetradecanoyl-CoA (n-C14:0CoA) <-> 3-oxopalmitoyl-CoA(4-) + Coenzyme A in the cytosol. acetyl-CoA C-acyltransferase (tetradecanoyl-CoA) (r) (EC 2.3.1.16), encoded by WP_001248128.1 or SEEE1616_RS33935 or WP_000438783.1 or SEEE1616_RS44055.
- Water + O-Acylcarnitine <-> R total + L-Carnitine + proton in the cytosol. O-Acylcarnitine acylhydrolase, encoded by SEEE1616_RS28410 or WP_000815468.1.
- L-Carnitine + crotonobetainyl-CoA <-> L-Carnitinyl-CoA + crotonobetaine in the cytosol. crotonobetainyl-CoA: carnitine CoA transferase (EC 2.8.3.21), encoded by SEEE1616_RS40480.
- gamma-butyrobetainyl-CoA + Nicotinamide adenine dinucleotide <-> crotonobetainyl-CoA + proton + Nicotinamide adenine dinucleotide - reduced in the cytosol. Butyrobetainyl-CoA conversion to crotonobetainyl-CoA, no gene assigned.
- cis,cis-11,14-eicosadienoyl-CoA + Water -> Coenzyme A + Cis,Cis-11,14-Eicosadienoic Acid + proton in the cytosol. Acylcoa Hydrolase, Cis, Cis-11, 14-Eicosadienoyl Coenzyme A, encoded by SEEE1616_RS37945 or WP_000425484.1.
- (13Z,16Z)-Docosadi-13,16-enoyl-CoA + Water <-> Coenzyme A + 13,16-Docosadienoic acid + 2 proton in the cytosol. (13Z,16Z)-Docosadi-13,16-enoyl-CoA hydrolase, encoded by SEEE1616_RS37945 or WP_000425484.1.
- Water + Octanoyl-ACP (n-C8:0ACP) -> acyl carrier protein + proton + octanoate (n-C8:0) in the cytosol. fatty-acyl-ACP hydrolase (EC 3.1.2.21), encoded by WP_000425484.1 or SEEE1616_RS37945.
- acyl carrier protein + Acetyl-CoA <-> Acetyl-ACP + Coenzyme A in the cytosol. Acetyl Coenzyme A Acp Transacylase (EC 2.3.1.38), encoded by SEEE1616_RS26050 and SEEE1616_RS26070.
- Decanoyl-ACP (n-C10:0ACP) + Water <-> acyl carrier protein + caprate + proton in the cytosol. fatty-acyl-ACP hydrolase, encoded by SEEE1616_RS37945 or WP_000425484.1.
- acyl carrier protein + Malonyl-CoA <-> Coenzyme A + Malonyl-[acyl-carrier protein] in the cytosol. Malonyl Coenzyme A-Acp Transacylase (EC 2.3.1.85), encoded by SEEE1616_RS26065 or WP_000191342.1.
- (S)-3-Hydroxyacyl-CoA + Nicotinamide adenine dinucleotide <-> 3-Oxoacyl-CoA + proton + Nicotinamide adenine dinucleotide - reduced in the cytosol. (3S)-3-Hydroxyacyl-CoA:NAD+ oxidoreductase, encoded by SEEE1616_RS44060 or SEEE1616_RS33930.
- clupanodonyl CoA + Water -> clupanodonic acid + Coenzyme A + proton in the cytosol. Palmitoyl Coenzyme A Hydrolase (EC 3.1.2.2), encoded by SEEE1616_RS37945 or WP_000425484.1.
- 11Z,14Z,17Z-Eicosatrienoyl Coenzyme A + Water -> 11,14,17-Eicosatrienoic acid + Coenzyme A + proton in the cytosol. Palmitoyl Coenzyme A Hydrolase (EC 3.1.2.2), encoded by WP_000425484.1 or SEEE1616_RS37945.
- adrenyl coenzyme A + Water -> adrenic acid + Coenzyme A + proton in the cytosol. Palmitoyl Coenzyme A Hydrolase (EC 3.1.2.2), encoded by SEEE1616_RS37945 or WP_000425484.1.
- O2 + Palmitoyl-CoA (n-C16:0CoA) + All-trans-Retinol -> Retinyl Palmitate + Coenzyme A + Water in the cytosol. Palmitoyl-CoA:retinol O-acyltransferase, encoded by WP_000582935.1 or SEEE1616_RS44315 or WP_000086692.1.
- Water + leukotriene C4(2-) <-> L-glutamate + Leukotriene D4 in the cytosol. (5-Glutamyl)-Peptide:Amino-Acid 5-Glutamyltransferase Arachidonic Acid Metabolism (EC 3.4.19.14), encoded by WP_001113059.1.

Genes: SEEE1616_RS33935, WP_001248128.1, WP_000438783.1, SEEE1616_RS44055, WP_000665980.1, SEEE1616_RS36865, SEEE1616_RS28410, WP_000815468.1, SEEE1616_RS26050, SEEE1616_RS26070, SEEE1616_RS37945, WP_000425484.1, SEEE1616_RS40480, SEEE1616_RS44060, SEEE1616_RS33930, SEEE1616_RS26065, WP_000191342.1, WP_000582935.1, SEEE1616_RS44315, WP_000086692.1, WP_001113059.1

Subsystem: Fatty acid oxidation